Nitrogen metabolism in Bhargavaea cecembensis B C2
Subsystem of EMBL GEMs Bhargavaea cecembensis B C2, a genome-scale metabolic model of Bhargavaea cecembensis B C2. It holds 4 reactions and 1 gene.
The model file names no subsystems; reactions are grouped by the subsystem or pathway that their identifiers have in BiGG, VMH, KEGG or MetaCyc, so a group may be only a fragment of its pathway.

1. Nitric oxide dioxygenase (NODOx), EC 1.14.12.17
   Nicotinamide adenine dinucleotide - reduced + 2 Nitric oxide + 2 O2 => H+ + Nicotinamide adenine dinucleotide + 2 Nitrate  (cytosol)
   Genes: WP_040225304.1

2. Nitric oxide dioxygenase (NODOy), EC 1.14.12.17
   Nicotinamide adenine dinucleotide phosphate - reduced + 2 Nitric oxide + 2 O2 => H+ + Nicotinamide adenine dinucleotide phosphate + 2 Nitrate  (cytosol)
   Genes: WP_040225304.1

3. Nitrite Reductase (Ubiquinole-8, periplasm) (NTRIR3pp)
   3 Ubiquinol-8 [cytosol] + 2 H+ [periplasm] + Nitrite [periplasm] => 3 Ubiquinone-8 [cytosol] + 2 H2O [periplasm] + Ammonium [periplasm]

4. Nitrite Reductase (Menaquinole-8, periplasm) (NTRIR4pp)
   3 Menaquinol 8 [cytosol] + 2 H+ [periplasm] + Nitrite [periplasm] => 3 Menaquinone 8 [cytosol] + 2 H2O [periplasm] + Ammonium [periplasm]